Integrated stress response (ISR) signaling pathway - Listeria monocytogenes NE dc2014
KEGG pathway lmok04156
Organism: Listeria monocytogenes NE dc2014 (Prokaryotes > Bacteria > Bacilli > Listeria)
Genes are placed on KEGG's reference pathway by orthology. The organism may not use every step.
Class: Cellular Processes > Cell growth and death

## Genes
dnaK (CQ02_07560): molecular chaperone DnaK [K04043]
groEL (CQ02_10715): chaperonin GroEL [K04077; EC 5.6.1.7]
CQ02_04925: molecular chaperone HtpG [K04079]
